KBase model GCF_001411495.1: Fatty Acid Degradation
Organism: Burkholderia cepacia ATCC 25416
7 reactions and 31 genes.
The model file names no subsystems; reactions are grouped by the subsystem or pathway that their identifiers have in BiGG, VMH, KEGG or MetaCyc, so a group may be only a fragment of its pathway.

1. (S)-3-Hydroxybutanoyl-CoA:NAD+ oxidoreductase, EC 1.1.1.211, 1.1.1.35
   NAD + (S)-3-Hydroxybutyryl-CoA ⇌ NADH + H+ + Acetoacetyl-CoA  (cytosol)
   Genes: APZ15_RS01460 and APZ15_RS10030 and APZ15_RS14475 and APZ15_RS33070 and APZ15_RS00655 and APZ15_RS28155 and APZ15_RS27650 and APZ15_RS02285

2. Acetyl-CoA:acetyl-CoA C-acetyltransferase, EC 2.3.1.9
   2 Acetyl-CoA ⇌ CoA + Acetoacetyl-CoA  (cytosol)
   Genes: (APZ15_RS33065 and APZ15_RS31065 and APZ15_RS37385 and APZ15_RS14465 and APZ15_RS01455 and APZ15_RS32915 and APZ15_RS01725 and APZ15_RS13900 and APZ15_RS31095) or (APZ15_RS35110 and APZ15_RS31065 and APZ15_RS37385 and APZ15_RS23395 and APZ15_RS01455 and APZ15_RS32915 and APZ15_RS01725 and APZ15_RS13900 and APZ15_RS31095)

3. acyl-CoA dehydrogenase (octanoyl-CoA)
   NADH + H+ + (2E)-Octenoyl-CoA → NAD + Octanoyl-CoA  (cytosol)
   Genes: APZ15_RS17935 and APZ15_RS22670 and APZ15_RS19255

4. acyl-CoA dehydrogenase (tetradecanoyl-CoA)
   NADH + H+ + (2E)-Tetradecenoyl-CoA → NAD + Myristoyl-CoA  (cytosol)
   Genes: APZ15_RS17935 and APZ15_RS22670 and APZ15_RS19255

5. (S)-3-Hydroxybutanoyl-CoA 3-epimerase, EC 5.1.2.3
   (S)-3-Hydroxybutyryl-CoA ⇌ (R)-3-Hydroxybutanoyl-CoA  (cytosol)
   Genes: APZ15_RS02285 and APZ15_RS14475

6. (S)-3-Hydroxybutanoyl-CoA hydro-lyase, EC 4.2.1.-, 4.2.1.17, 4.2.1.55
   (S)-3-Hydroxybutyryl-CoA ⇌ H2O + Crotonyl-CoA  (cytosol)
   Genes: APZ15_RS23985 and APZ15_RS01460 and APZ15_RS23975 and APZ15_RS01450 and APZ15_RS02435 and APZ15_RS14475 and APZ15_RS37945 and APZ15_RS11665 and APZ15_RS08365 and APZ15_RS37930 and APZ15_RS18715 and APZ15_RS02285

7. Butanoyl-CoA:oxygen 2-oxidoreductase, EC 1.3.3.6, 1.3.8.1, 1.3.99.-
   Crotonyl-CoA + FADH2 → FAD + H+ + Butyryl-CoA  (cytosol)
   Genes: APZ15_RS22670